One subsystem of 1598.864 (emmamglass/ProbioticsAndWomensHealth), a genome-scale metabolic model of Limosilactobacillus reuteri: 6 reactions and 8 genes.
The model file names no subsystems; reactions are grouped by the subsystem or pathway that their identifiers have in BiGG, VMH, KEGG or MetaCyc, so a group may be only a fragment of its pathway.
Identifiers like lre:Lreu_1222 are KEGG genes, often of other species, which seem to stand in for this genome's matching genes.

reaction | equation | compartment | EC | gene rule | PMID
Benzoyl phosphate phosphohydrolase | Benzoyl phosphate + H2O -> Benzoate + Phosphate + H+ | cytosol | 3.6.1.7 | lre:Lreu_1222 | -
nitrosobenzene:NADP+ oxidoreductase | Nitrobenzol + NADPH + H+ <-> Nitrosobenzene + H2O + NADP | cytosol | 1.7.1.- | ag:AAK26512 | -
hydroxylaminobenzene:NADP+ oxidoreductase | NADPH + H+ + Nitrosobenzene <-> N-Hydroxyarylamine + NADP | cytosol | 1.7.1.- | ag:AAK26512 | -
Acylamide aminohydrolase | Benzamide + H2O -> NH3 + Benzoate | cytosol | 3.5.1.4 | lre:Lreu_0866 or lagg:B0E33_10030 or vei:Veis_0353 | -
vanillin:NAD oxidoreductase | Vanillin + H2O + NAD <-> Vanillate + NADH + 2 H+ | cytosol | 1.2.1.67 | pstg:E8M01_18255 | -
4-Nitrophenylphosphatase | 4-Nitrophenyl phosphate + H2O <-> PNP + Phosphate | cytosol | 3.1.3.1, 3.1.3.2, 3.1.3.41 | lre:Lreu_0563 or brs:S23_45840 | -

Genes: lre:Lreu_1222, ag:AAK26512, lre:Lreu_0866, lagg:B0E33_10030, vei:Veis_0353, pstg:E8M01_18255, lre:Lreu_0563, brs:S23_45840

Subsystem: Aminobenzoate degradation